# Cardiolipin Biosynthesis CL(i-15:0/16:0/18:0/25:0) (PW321547)

Organism: Mus musculus
Category: Metabolic
Propagated by homology from PW237685

## Description
Cardiolipin (CL) is an important component of the inner mitochondrial membrane where it constitutes about 20% of the total lipid composition. It is essential for the optimal function of numerous enzymes that are involved in mitochondrial energy metabolism (Wikipedia). Cardiolipin biosynthesis occurs mainly in the mitochondria, but there also exists an alternative synthesis route for CDP-diacylglycerol that takes place in the endoplasmic reticulum. This second route may supplement this pathway. All membrane-localized enzymes are coloured dark green in the image. First, dihydroxyacetone phosphate (or glycerone phosphate) from glycolysis is used by the cytosolic enzyme glycerol-3-phosphate dehydrogenase [NAD(+)] to synthesize sn-glycerol 3-phosphate. Second, the mitochondrial outer membrane enzyme glycerol-3-phosphate acyltransferase esterifies an acyl-group to the sn-1 position of sn-glycerol 3-phosphate to form 1-acyl-sn-glycerol 3-phosphate (lysophosphatidic acid or LPA). Third, the enzyme 1-acyl-sn-glycerol-3-phosphate acyltransferase converts LPA into phosphatidic acid (PA or 1,2-diacyl-sn-glycerol 3-phosphate) by esterifying an acyl-group to the sn-2 position of the glycerol backbone. PA is then transferred to the inner mitochondrial membrane to continue cardiolipin synthesis. Fourth, magnesium-dependent phosphatidate cytidylyltransferase catalyzes the conversion of PA into CDP-diacylglycerol. Fifth, CDP-diacylglycerol--glycerol-3-phosphate 3-phosphatidyltransferase synthesizes phosphatidylglycerophosphate (PGP). Sixth, phosphatidylglycerophosphatase and protein-tyrosine phosphatase dephosphorylates PGP to form phosphatidylglycerol (PG). Last, cardiolipin synthase catalyzes the synthesis of cardiolipin by transferring a phosphatidyl group from a second CDP-diacylglycerol to PG. It requires a divalent metal cation cofactor.

## Reactions among these elements
1. Dihydroxyacetone phosphate + NADH => Glycerol 3-phosphate + NAD; enzyme: Glycerol-3-phosphate dehydrogenase [NAD(+)], cytoplasmic (Gpd1)
2. Isopentadecanoyl-CoA + Glycerol 3-phosphate => Coenzyme A + LysoPA(i-15:0/0:0); enzyme: Glycerol-3-phosphate acyltransferase

## Proteins
Glycerol-3-phosphate dehydrogenase [NAD(+)], cytoplasmic (Gpd1, P13707); Glycerol-3-phosphate dehydrogenase [NAD(+)], cytoplasmic (Gpd1, Q5DTS5); 1-Acyl-sn-glycerol-3-phosphate acyltransferase epsilon (Agpat5, Q9D1E8); 1-acyl-sn-glycerol-3-phosphate acyltransferase epsilon (Agpat5, Q8CGN6); Phosphatidate cytidylyltransferase 2 (Cds2, Q99L43); Phosphatidate cytidylyltransferase 2 (Cds2, Q6NSU1); CDP-diacylglycerol--glycerol-3-phosphate 3-phosphatidyltransferase, mitochondrial (Pgs1, Q8BHF7); CDP-diacylglycerol--glycerol-3-phosphate 3-phosphatidyltransferase, mitochondrial (Pgs1, Q8R4R7); Phosphatidylglycerophosphatase and protein-tyrosine phosphatase 1 (Ptpmt1, Q66GT5); Phosphatidylglycerophosphatase and protein-tyrosine phosphatase 1 (Ptpmt1, Q9D622); Glycerol-3-phosphate acyltransferase; Cardiolipin synthase

## Genes in the diagram
Gpam, Crls1

## Metabolites
CDP-DG(18:0/25:0); Coenzyme A; Cytidine monophosphate; Cytidine triphosphate; Dihydroxyacetone phosphate; Glycerol 3-phosphate; Hydrogen Ion; Isopentadecanoyl-CoA; LysoPA(i-15:0/0:0); NAD; NADH; PA(i-15:0/16:0); PG(16:0/16:0); Phosphate; Pyrophosphate; Water